Purine metabolism - Citrobacter sp. Y3
KEGG pathway ciy00230
Organism: Citrobacter sp. Y3 (Prokaryotes > Bacteria > Enterobacteria > Citrobacter)
Projected from a reference pathway through KEGG orthologs, so not all of it need apply to this organism.
Only part of this genome's gene assignments is listed here.
Class: Metabolism > Nucleotide metabolism

[De novo purine biosynthesis, PRPP + glutamine => IMP (module M00048, complete in this genome)]
1) 5-Phospho-alpha-D-ribose 1-diphosphate + L-Glutamine => 5-Phosphoribosylamine. 5-Phosphoribosylamine + Diphosphate + L-Glutamate <=> L-Glutamine + 5-Phospho-alpha-D-ribose 1-diphosphate + H2O (R01072, EC 2.4.2.14). Catalysed by amidophosphoribosyltransferase: purF (HAP28_17395).
2) 5-Phosphoribosylamine => 5'-Phosphoribosylglycinamide. ATP + 5-Phosphoribosylamine + Glycine <=> ADP + Orthophosphate + 5'-Phosphoribosylglycinamide (R04144, EC 6.3.4.13). Catalysed by phosphoribosylamine---glycine ligase: purD (HAP28_23460).
3) 5'-Phosphoribosylglycinamide => 5'-Phosphoribosyl-N-formylglycinamide. 10-Formyltetrahydrofolate + 5'-Phosphoribosylglycinamide <=> Tetrahydrofolate + 5'-Phosphoribosyl-N-formylglycinamide (R04325, EC 2.1.2.2). Catalysed by phosphoribosylglycinamide formyltransferase 1: purN (HAP28_18630).
4) 5'-Phosphoribosyl-N-formylglycinamide => 2-(Formamido)-N1-(5'-phosphoribosyl)acetamidine. ATP + 5'-Phosphoribosyl-N-formylglycinamide + L-Glutamine + H2O <=> ADP + Orthophosphate + 2-(Formamido)-N1-(5'-phosphoribosyl)acetamidine + L-Glutamate (R04463, EC 6.3.5.3). Catalysed by phosphoribosylformylglycinamidine synthase: purL (HAP28_18930).
5) 2-(Formamido)-N1-(5'-phosphoribosyl)acetamidine => Aminoimidazole ribotide. ATP + 2-(Formamido)-N1-(5'-phosphoribosyl)acetamidine <=> ADP + Orthophosphate + Aminoimidazole ribotide (R04208, EC 6.3.3.1). Catalysed by phosphoribosylformylglycinamidine cyclo-ligase: purM (HAP28_18625).
6) Aminoimidazole ribotide => 5-Carboxyamino-1-(5-phospho-D-ribosyl)imidazole. ATP + Aminoimidazole ribotide + HCO3- <=> ADP + Orthophosphate + 5-Carboxyamino-1-(5-phospho-D-ribosyl)imidazole (R07404, EC 6.3.4.18). Catalysed by 5-(carboxyamino)imidazole ribonucleotide synthase: purK (HAP28_07190).
7) 5-Carboxyamino-1-(5-phospho-D-ribosyl)imidazole <=> 1-(5-Phospho-D-ribosyl)-5-amino-4-imidazolecarboxylate (R07405, EC 5.4.99.18). Catalysed by 5-(carboxyamino)imidazole ribonucleotide mutase: purE (HAP28_07195).
8) 1-(5-Phospho-D-ribosyl)-5-amino-4-imidazolecarboxylate <=> 1-(5'-Phosphoribosyl)-5-amino-4-(N-succinocarboxamide)-imidazole. ATP + 1-(5-Phospho-D-ribosyl)-5-amino-4-imidazolecarboxylate + L-Aspartate <=> ADP + Orthophosphate + 1-(5'-Phosphoribosyl)-5-amino-4-(N-succinocarboxamide)-imidazole (R04591, EC 6.3.2.6). Catalysed by phosphoribosylaminoimidazole-succinocarboxamide synthase: purC (HAP28_18545).
9) 1-(5'-Phosphoribosyl)-5-amino-4-(N-succinocarboxamide)-imidazole <=> 1-(5'-Phosphoribosyl)-5-amino-4-imidazolecarboxamide. 1-(5'-Phosphoribosyl)-5-amino-4-(N-succinocarboxamide)-imidazole <=> Fumarate + 1-(5'-Phosphoribosyl)-5-amino-4-imidazolecarboxamide (R04559, EC 4.3.2.2). Catalysed by adenylosuccinate lyase: purB (HAP28_10540).
10) 1-(5'-Phosphoribosyl)-5-amino-4-imidazolecarboxamide => 1-(5'-Phosphoribosyl)-5-formamido-4-imidazolecarboxamide. 10-Formyltetrahydrofolate + 1-(5'-Phosphoribosyl)-5-amino-4-imidazolecarboxamide <=> Tetrahydrofolate + 1-(5'-Phosphoribosyl)-5-formamido-4-imidazolecarboxamide (R04560, EC 2.1.2.3). Catalysed by phosphoribosylaminoimidazolecarboxamide formyltransferase / IMP cyclohydrolase: purH (HAP28_23455).
11) 1-(5'-Phosphoribosyl)-5-formamido-4-imidazolecarboxamide <=> IMP. IMP + H2O <=> 1-(5'-Phosphoribosyl)-5-formamido-4-imidazolecarboxamide (R01127, EC 3.5.4.10). Catalysed by phosphoribosylaminoimidazolecarboxamide formyltransferase / IMP cyclohydrolase: purH.

[Adenine ribonucleotide degradation, AMP => Urate (module M00958, complete in this genome)]
1) AMP => IMP. Reaction R00181.
2) IMP => Inosine. IMP + H2O <=> Inosine + Orthophosphate (R01126, EC 3.1.3.5, 3.1.3.-). Catalysed by 5'-nucleotidase: nagD (HAP28_07915); 5'/3'-nucleotidase: surE (HAP28_20155); GMP/IMP 5'-nucleotidase: yrfG (HAP28_01945).
3) From the substrate of step 1: AMP => Adenosine. AMP + H2O <=> Adenosine + Orthophosphate (R00183, EC 3.1.3.5). Catalysed by 5'-nucleotidase: nagD; 5'/3'-nucleotidase: surE.
4) Adenosine => Inosine. Adenosine + H2O <=> Inosine + Ammonia (R01560, EC 3.5.4.4). Catalysed by adenosine deaminase: add (HAP28_11535); purine-nucleoside/S-methyl-5'-thioadenosine phosphorylase / adenosine deaminase: pgeF (HAP28_19445).
5) Inosine <=> Hypoxanthine. Inosine + Orthophosphate <=> Hypoxanthine + alpha-D-Ribose 1-phosphate (R01863, EC 2.4.2.1). Catalysed by purine-nucleoside phosphorylase: xapA (HAP28_18245); purine-nucleoside phosphorylase: deoD (HAP28_21300); purine-nucleoside/S-methyl-5'-thioadenosine phosphorylase / adenosine deaminase: pgeF; purine/pyrimidine-nucleoside phosphorylase: ppnP (HAP28_06530).
6) Hypoxanthine => Xanthine. Hypoxanthine + NAD+ + H2O <=> Xanthine + NADH + H+ (R01768, EC 1.17.1.4). Catalysed by xanthine dehydrogenase molybdenum-binding subunit: xdhA (HAP28_21030); xanthine dehydrogenase FAD-binding subunit: xdhB (HAP28_21035); xanthine dehydrogenase iron-sulfur-binding subunit: xdhC (HAP28_21040).
7) Xanthine => Urate. Xanthine + NAD+ + H2O <=> Urate + NADH + H+ (R02103, EC 1.17.1.4). Catalysed by xanthine dehydrogenase molybdenum-binding subunit: xdhA; xanthine dehydrogenase FAD-binding subunit: xdhB; xanthine dehydrogenase iron-sulfur-binding subunit: xdhC.

[Adenine ribonucleotide biosynthesis, IMP => ADP,ATP (module M00049, complete in this genome)]
1) IMP => N6-(1,2-Dicarboxyethyl)-AMP. GTP + IMP + L-Aspartate <=> GDP + Orthophosphate + N6-(1,2-Dicarboxyethyl)-AMP (R01135, EC 6.3.4.4). Catalysed by adenylosuccinate synthase: purA (HAP28_22360).
2) N6-(1,2-Dicarboxyethyl)-AMP => AMP. N6-(1,2-Dicarboxyethyl)-AMP <=> Fumarate + AMP (R01083, EC 4.3.2.2). Catalysed by adenylosuccinate lyase: purB.
3) AMP <=> ADP. ATP + AMP <=> 2 ADP (R00127, EC 2.7.4.3). Catalysed by adenylate kinase: adk (HAP28_07045).
4) ADP <=> ATP. ATP + NDP <=> ADP + Nucleoside triphosphate (R00331, EC 2.7.4.6). Catalysed by nucleoside-diphosphate kinase: ndk (HAP28_18725).

[Deoxyribonucleotide biosynthesis, ADP/GDP/CDP/UDP => dATP/dGTP/dCTP/dUTP (module M00053, complete in this genome)]
1) ADP => dADP. dADP + Thioredoxin disulfide + H2O <=> Thioredoxin + ADP (R02017, EC 1.17.4.1). Catalysed by ribonucleoside-diphosphate reductase alpha chain: nrdA (HAP28_17030), nrdE (HAP28_19780); ribonucleoside-diphosphate reductase beta chain: nrdB (HAP28_17035), nrdF (HAP28_19785).
2) dADP <=> dATP. ATP + dADP <=> ADP + dATP (R01137, EC 2.7.4.6). Catalysed by nucleoside-diphosphate kinase: ndk.
3) New starting compound: GDP => dGDP. dGDP + Thioredoxin disulfide + H2O <=> GDP + Thioredoxin (R02019, EC 1.17.4.1). Catalysed by ribonucleoside-diphosphate reductase alpha chain: nrdA, nrdE; ribonucleoside-diphosphate reductase beta chain: nrdB, nrdF.
4) dGDP <=> dGTP. ATP + dGDP <=> ADP + dGTP (R01857, EC 2.7.4.6). Catalysed by nucleoside-diphosphate kinase: ndk.
5) New starting compound: CDP => dCDP. dCDP + Thioredoxin disulfide + H2O <=> Thioredoxin + CDP (R02024, EC 1.17.4.1). Catalysed by ribonucleoside-diphosphate reductase alpha chain: nrdA, nrdE; ribonucleoside-diphosphate reductase beta chain: nrdB, nrdF.
6) dCDP => dCTP. ATP + dCDP <=> ADP + dCTP (R02326, EC 2.7.4.6). Catalysed by nucleoside-diphosphate kinase: ndk.
7) New starting compound: UDP => dUDP. dUDP + Thioredoxin disulfide + H2O <=> Thioredoxin + UDP (R02018, EC 1.17.4.1). Catalysed by ribonucleoside-diphosphate reductase alpha chain: nrdA, nrdE; ribonucleoside-diphosphate reductase beta chain: nrdB, nrdF.
8) dUDP => dUTP. ATP + dUDP <=> ADP + dUTP (R02331, EC 2.7.4.6). Catalysed by nucleoside-diphosphate kinase: ndk.

[Guanine ribonucleotide biosynthesis, IMP => GDP,GTP (module M00050, partly present)]
1) IMP => Xanthosine 5'-phosphate. IMP + NAD+ + H2O <=> Xanthosine 5'-phosphate + NADH + H+ (R01130, EC 1.1.1.205). Catalysed by IMP dehydrogenase: guaB (HAP28_18660).
2) Xanthosine 5'-phosphate => GMP. Reaction R01230 or R01231.
3) GMP <=> GDP. ATP + GMP <=> ADP + GDP (R00332, EC 2.7.4.8). Catalysed by guanylate kinase: gmk (HAP28_00615).
4) GDP <=> GTP. ATP + GDP <=> ADP + GTP (R00330, EC 2.7.4.6). Catalysed by nucleoside-diphosphate kinase: ndk.

[Guanine ribonucleotide degradation, GMP => Urate (module M00959, partly present)]
1) GMP => Guanosine. GMP + H2O <=> Guanosine + Orthophosphate (R01227, EC 3.1.3.5, 3.1.3.-). Catalysed by 5'-nucleotidase: nagD; 5'/3'-nucleotidase: surE; GMP/IMP 5'-nucleotidase: yrfG.
2) Guanosine <=> Guanine. Guanosine + Orthophosphate <=> Guanine + alpha-D-Ribose 1-phosphate (R02147, EC 2.4.2.1). Catalysed by purine-nucleoside phosphorylase: xapA; purine-nucleoside phosphorylase: deoD; purine-nucleoside/S-methyl-5'-thioadenosine phosphorylase / adenosine deaminase: pgeF; purine/pyrimidine-nucleoside phosphorylase: ppnP.
3) Guanine => Xanthine. Reaction R01676.
4) Xanthine => Urate. Reaction R02103 (xdhA, xdhB, xdhC), as in step 7 of module M00958.

[Further reactions]
  D-Ribose 5-phosphate => 5-Phospho-alpha-D-ribose 1-diphosphate. ATP + D-Ribose 5-phosphate <=> AMP + 5-Phospho-alpha-D-ribose 1-diphosphate (R01049, EC 2.7.6.1). Catalysed by ribose-phosphate pyrophosphokinase: prs (HAP28_13320).
  1-(5'-Phosphoribosyl)-5-amino-4-imidazolecarboxamide <=> 5-Amino-4-imidazolecarboxyamide. 1-(5'-Phosphoribosyl)-5-amino-4-imidazolecarboxamide + Diphosphate <=> 5-Amino-4-imidazolecarboxyamide + 5-Phospho-alpha-D-ribose 1-diphosphate (R04378, EC 2.4.2.7). Catalysed by adenine phosphoribosyltransferase: apt (HAP28_07020).
  AMP => Adenine. AMP + H2O <=> Adenine + D-Ribose 5-phosphate (R00182, EC 3.2.2.4). Catalysed by pyrimidine/purine-5'-nucleotide nucleosidase: ppnN (HAP28_20335).
  Adenine => Hypoxanthine. Adenine + H2O <=> Hypoxanthine + Ammonia (R01244, EC 3.5.4.2). Catalysed by adenine deaminase: adeD (HAP28_00190).
  Hypoxanthine => IMP. IMP + Diphosphate <=> Hypoxanthine + 5-Phospho-alpha-D-ribose 1-diphosphate (R01132, EC 2.4.2.8). Catalysed by hypoxanthine phosphoribosyltransferase: hpt (HAP28_05640).
  Adenine <=> Deoxyadenosine. Deoxyadenosine + Orthophosphate <=> Adenine + 2-Deoxy-D-ribose 1-phosphate (R02557, EC 2.4.2.1). Catalysed by purine-nucleoside phosphorylase: xapA; purine-nucleoside phosphorylase: deoD.
  dAMP <=> dADP. ATP + dAMP <=> ADP + dADP (R01547, EC 2.7.4.3). Catalysed by adenylate kinase: adk.
  dAMP <=> Deoxyadenosine. dAMP + H2O <=> Deoxyadenosine + Orthophosphate (R02088, EC 3.1.3.5, 3.1.3.89). Catalysed by 5'-nucleotidase: nagD; 5'/3'-nucleotidase: surE; 5'-deoxynucleotidase: yfbR (HAP28_17285).
  Deoxyadenosine => Deoxyinosine. Deoxyadenosine + H2O <=> Deoxyinosine + Ammonia (R02556, EC 3.5.4.4). Catalysed by adenosine deaminase: add.
  Deoxyinosine <=> Hypoxanthine. Deoxyinosine + Orthophosphate <=> Hypoxanthine + 2-Deoxy-D-ribose 1-phosphate (R02748, EC 2.4.2.1). Catalysed by purine-nucleoside phosphorylase: xapA; purine-nucleoside phosphorylase: deoD.
  AMP <=> Adenine. AMP + Diphosphate <=> Adenine + 5-Phospho-alpha-D-ribose 1-diphosphate (R00190, EC 2.4.2.7). Catalysed by adenine phosphoribosyltransferase: apt.
  Inosine <=> IMP. ATP + Inosine <=> ADP + IMP (R01131, EC 2.7.1.73). Catalysed by inosine kinase: gsk (HAP28_07060).
  Adenosine <=> Adenine. Adenosine + Orthophosphate <=> Adenine + alpha-D-Ribose 1-phosphate (R01561, EC 2.4.2.1). Catalysed by purine-nucleoside phosphorylase: xapA; purine-nucleoside phosphorylase: deoD; purine-nucleoside/S-methyl-5'-thioadenosine phosphorylase / adenosine deaminase: pgeF; purine/pyrimidine-nucleoside phosphorylase: ppnP.
  Xanthine => Xanthosine 5'-phosphate. Xanthosine 5'-phosphate + Diphosphate <=> Xanthine + 5-Phospho-alpha-D-ribose 1-diphosphate (R02142, EC 2.4.2.22, 2.4.2.8). Catalysed by hypoxanthine phosphoribosyltransferase: hpt; xanthine phosphoribosyltransferase: gpt (HAP28_06110).
  Xanthosine 5'-phosphate => Xanthosine. Xanthosine 5'-phosphate + H2O <=> Xanthosine + Orthophosphate (R02719, EC 3.1.3.5). Catalysed by 5'-nucleotidase: nagD; 5'/3'-nucleotidase: surE.
  Xanthosine <=> Xanthine. Xanthosine + Orthophosphate <=> Xanthine + alpha-D-Ribose 1-phosphate (R02297, EC 2.4.2.1). Catalysed by purine-nucleoside phosphorylase: xapA; purine-nucleoside phosphorylase: deoD; purine/pyrimidine-nucleoside phosphorylase: ppnP.
  Urea => HCO3- + Ammonia. Urea + 2 H2O <=> HCO3- + 2 Ammonia (R13420, EC 3.5.1.5). Catalysed by urease subunit alpha: ureC (HAP28_03760); urease subunit beta: HAP28_03765.
  P1,P4-Bis(5'-adenosyl)tetraphosphate => ADP. P1,P4-Bis(5'-adenosyl)tetraphosphate + H2O <=> 2 ADP (R00125, EC 3.6.1.41). Catalysed by bis(5'-nucleosyl)-tetraphosphatase (symmetrical): apaH (HAP28_05230).
  ATP => AMP. ATP + H2O <=> AMP + Diphosphate (R00087, EC 3.6.1.9). Catalysed by nucleoside triphosphate diphosphatase: mazG (HAP28_20270).
  ATP => 3',5'-Cyclic AMP. ATP <=> 3',5'-Cyclic AMP + Diphosphate (R00089, EC 4.6.1.1). Catalysed by adenylate cyclase, class 1: cyaA (HAP28_24810).
  3',5'-Cyclic AMP => AMP. 3',5'-Cyclic AMP + H2O <=> AMP (R00191, EC 3.1.4.53). Catalysed by 3',5'-cyclic-AMP phosphodiesterase: cpdA (HAP28_03895).
  ATP => dATP. ATP + Formate <=> dATP + CO2 + H2O (R11634, EC 1.1.98.6). Catalysed by ribonucleoside-triphosphate reductase (formate): nrdD (HAP28_22065).
  GMP <=> Guanosine. ATP + Guanosine <=> ADP + GMP (R01228, EC 2.7.1.73). Catalysed by inosine kinase: gsk.
  Guanine => GMP. GMP + Diphosphate <=> Guanine + 5-Phospho-alpha-D-ribose 1-diphosphate (R01229, EC 2.4.2.22, 2.4.2.8). Catalysed by hypoxanthine phosphoribosyltransferase: hpt; xanthine phosphoribosyltransferase: gpt.
  dGMP <=> Deoxyguanosine. dGMP + H2O <=> Deoxyguanosine + Orthophosphate (R01968, EC 3.1.3.5, 3.1.3.89). Catalysed by 5'-nucleotidase: nagD; 5'/3'-nucleotidase: surE; 5'-deoxynucleotidase: yfbR.
  dGMP <=> dGDP. ATP + dGMP <=> ADP + dGDP (R02090, EC 2.7.4.8). Catalysed by guanylate kinase: gmk.
  N6-Succino-2-amino-2'-deoxyadenylate => dZMP. N6-Succino-2-amino-2'-deoxyadenylate <=> dZMP + Fumarate (R12851, EC 4.3.2.2). Catalysed by adenylosuccinate lyase: purB.
  dZMP => dZDP. dZMP + ATP <=> dZDP + ADP (R12852, EC 2.7.4.8). Catalysed by guanylate kinase: gmk.
  dZDP => dZTP. dZDP + ATP <=> dZTP + ADP (R12853, EC 2.7.4.6). Catalysed by nucleoside-diphosphate kinase: ndk.
  Deoxyguanosine <=> Guanine. Deoxyguanosine + Orthophosphate <=> Guanine + 2-Deoxy-D-ribose 1-phosphate (R01969, EC 2.4.2.1). Catalysed by purine-nucleoside phosphorylase: xapA; purine-nucleoside phosphorylase: deoD.
  dGTP => Deoxyguanosine. dGTP + H2O <=> Deoxyguanosine + Triphosphate (R01856, EC 3.1.5.1). Catalysed by dGTPase: dgt (HAP28_05775).
  GTP => GMP. GTP + H2O <=> GMP + Diphosphate (R00426, EC 3.6.1.9). Catalysed by nucleoside triphosphate diphosphatase: mazG.
  GTP => Guanosine 3'-diphosphate 5'-triphosphate. ATP + GTP <=> AMP + Guanosine 3'-diphosphate 5'-triphosphate (R00429, EC 2.7.6.5). Catalysed by GTP pyrophosphokinase: relA (HAP28_20275); GTP diphosphokinase / guanosine-3',5'-bis(diphosphate) 3'-diphosphatase: spoT (HAP28_00605).
  Guanosine 3'-diphosphate 5'-triphosphate <=> Guanosine 3',5'-bis(diphosphate). Guanosine 3'-diphosphate 5'-triphosphate + H2O <=> Guanosine 3',5'-bis(diphosphate) + Orthophosphate (R03409, EC 3.6.1.11, 3.6.1.40). Catalysed by exopolyphosphatase / guanosine-5'-triphosphate,3'-diphosphate pyrophosphatase: ppx (HAP28_18640), gppA (HAP28_24940).
  Guanosine 3',5'-bis(diphosphate) <=> GDP. Guanosine 3',5'-bis(diphosphate) + H2O <=> GDP + Diphosphate (R00336, EC 3.1.7.2). Catalysed by GTP diphosphokinase / guanosine-3',5'-bis(diphosphate) 3'-diphosphatase: spoT.
  GTP => 3',5'-Cyclic GMP. GTP <=> 3',5'-Cyclic GMP + Diphosphate (R00434, EC 4.6.1.1). Catalysed by adenylate cyclase, class 1: cyaA.
  GTP => dGTP. GTP + Formate <=> dGTP + CO2 + H2O (R11633, EC 1.1.98.6). Catalysed by ribonucleoside-triphosphate reductase (formate): nrdD.
  ITP => IDP. ITP + H2O <=> IDP + Orthophosphate (R00719, EC 3.6.1.73). Catalysed by inosine/xanthosine triphosphatase: yjjX (HAP28_04915).
  IDP <=> ITP. ATP + IDP <=> ADP + ITP (R00722, EC 2.7.4.6). Catalysed by nucleoside-diphosphate kinase: ndk.
  ITP => IMP. ITP + H2O <=> IMP + Diphosphate (R00720, EC 3.6.1.66, 3.6.1.8). Catalysed by nucleoside triphosphate diphosphatase: mazG.
  ADP-ribose => D-Ribose 5-phosphate. ADP-ribose + H2O <=> AMP + D-Ribose 5-phosphate (R01054, EC 3.6.1.13, 3.6.1.-). Catalysed by ADP-ribose diphosphatase: nudF (HAP28_03885); ADP compounds hydrolase: nudE (HAP28_01955).
  alpha-D-Ribose 1-phosphate <=> D-Ribose 5-phosphate (R01057, EC 5.4.2.2, 5.4.2.7). Catalysed by phosphoglucomutase: pgm (HAP28_08000); phosphopentomutase: deoB (HAP28_21305).
  dIDP <=> dITP. ATP + dIDP <=> ADP + dITP (R03530, EC 2.7.4.6). Catalysed by nucleoside-diphosphate kinase: ndk.
  2',3'-Cyclic AMP => 3'-AMP. 2',3'-Cyclic AMP + H2O <=> 3'-AMP (R03537, EC 3.1.4.16). Catalysed by 2',3'-cyclic-nucleotide 2'-phosphodiesterase / 3'-nucleotidase: cpdB (HAP28_22245).
  3'-AMP => Adenosine. 3'-AMP + H2O <=> Adenosine + Orthophosphate (R01562, EC 3.1.3.6). Catalysed by 2',3'-cyclic-nucleotide 2'-phosphodiesterase / 3'-nucleotidase: cpdB; 5'/3'-nucleotidase: surE.
  2',3'-Cyclic GMP => Guanosine 3'-phosphate. 2',3'-Cyclic GMP + H2O <=> Guanosine 3'-phosphate (R05135, EC 3.1.4.16). Catalysed by 2',3'-cyclic-nucleotide 2'-phosphodiesterase / 3'-nucleotidase: cpdB.
  Guanosine 3'-phosphate => Guanosine. Guanosine 3'-phosphate + H2O <=> Guanosine + Orthophosphate (R02148, EC 3.1.3.6). Catalysed by 2',3'-cyclic-nucleotide 2'-phosphodiesterase / 3'-nucleotidase: cpdB; 5'/3'-nucleotidase: surE.
  Sulfate => Adenylyl sulfate. ATP + Sulfate <=> Diphosphate + Adenylyl sulfate (R00529, EC 2.7.7.4). Catalysed by sulfate adenylyltransferase subunit 1: cysN (HAP28_20190); sulfate adenylyltransferase subunit 2: cysD (HAP28_20195).
  Adenylyl sulfate => 3'-Phosphoadenylyl sulfate. ATP + Adenylyl sulfate <=> ADP + 3'-Phosphoadenylyl sulfate (R00509, EC 2.7.1.25). Catalysed by adenylylsulfate kinase: cysC (HAP28_20185).

[Modules complete in this genome]
  De novo purine biosynthesis, PRPP + glutamine => IMP (M00048)
  Adenine ribonucleotide biosynthesis, IMP => ADP,ATP (M00049)
  Deoxyribonucleotide biosynthesis, ADP/GDP/CDP/UDP => dATP/dGTP/dCTP/dUTP (M00053)
  PRPP biosynthesis, ribose-5P => PRPP (M00005)
  Adenine ribonucleotide degradation, AMP => Urate (M00958)
